AGORA2 Salmonella enterica subsp enterica serovar Weltevreden str 2007 60 3289 1: Arginine and proline metabolism
Organism: Salmonella enterica subsp enterica serovar Weltevreden str 2007 60 3289 1
33 reactions and 30 genes.

1. 5-deoxyadenosine nuclosidase
   5-Deoxyadenosine + H2O => 5-deoxyribose + Adenine  (cytosol)

2. acetylornithine transaminase, EC 2.6.1.11
   N(2)-acetyl-L-ornithine + 2-Oxoglutarate <=> 2-acetamido-5-oxopentanoate + L-glutamate  (cytosol)
   Genes: 936157.3.4287_7.peg

3. glutamate 5-kinase, EC 2.7.2.11
   ATP + L-glutamate => ADP + L-Glutamate 5-phosphate  (cytosol)
   Genes: 936157.3.300.peg

4. Glutamate-5-semialdehyde dehydrogenase, reversible, EC 1.2.1.41
   L-Glutamate 5-phosphate + H+ + NADPH <=> L-Glutamate 5-semialdehyde + NADP+ + phosphate  (cytosol)
   Genes: 936157.3.301.peg

5. ornithine transacetylase, EC 2.3.1.35
   N(2)-acetyl-L-ornithine + L-glutamate <=> N-acetyl-L-glutamate(2-) + Ornithine  (cytosol)
   Genes: 936157.3.4286.peg

6. acetylglutamate kinase, EC 2.7.2.8
   N-acetyl-L-glutamate(2-) + ATP => N-acetyl-L-gamma-glutamyl phosphate(3-) + ADP  (cytosol)
   Genes: Salmonella_enterica_subsp_enterica_serovar_Weltevreden_str_2007_60_3289_1__.RAST.CDS.802

7. Adenosylmethionine Decarboxylase, EC 4.1.1.50
   S-Adenosyl-L-methionine + H+ => S-Adenosylmethioninamine + CO2  (cytosol)
   Genes: Salmonella_enterica_subsp_enterica_serovar_Weltevreden_str_2007_60_3289_1__.RAST.CDS.4927

8. allophanate hydrolase, EC 3.5.1.54
   Allophanate + H2O + 3 H+ => 2 CO2 + 2 Ammonium  (cytosol)
   Genes: Salmonella_enterica_subsp_enterica_serovar_Weltevreden_str_2007_60_3289_1__.RAST.CDS.4314 and Salmonella_enterica_subsp_enterica_serovar_Weltevreden_str_2007_60_3289_1__.RAST.CDS.4313

9. amidase, EC 3.5.1.4
   4-Guanidinobutanamide + H2O => 4-Guanidinobutanoate + Ammonium  (cytosol)
   Genes: Salmonella_enterica_subsp_enterica_serovar_Weltevreden_str_2007_60_3289_1__.RAST.CDS.4779

10. amidase, EC 3.5.1.4
   H2O + 2-Phenylacetamide => Ammonium + phenylacetate  (cytosol)
   Genes: Salmonella_enterica_subsp_enterica_serovar_Weltevreden_str_2007_60_3289_1__.RAST.CDS.4779

11. amidase, EC 3.5.1.4
   Acetamide + H2O => Acetate + Ammonium  (cytosol)
   Genes: Salmonella_enterica_subsp_enterica_serovar_Weltevreden_str_2007_60_3289_1__.RAST.CDS.4779

12. amidase, EC 3.5.1.4
   Acrylamide + H2O => acrylate + Ammonium  (cytosol)
   Genes: Salmonella_enterica_subsp_enterica_serovar_Weltevreden_str_2007_60_3289_1__.RAST.CDS.4779

13. Arginine deiminase, EC 3.5.3.6
   L-arginine + H2O => L-citrulline + Ammonium  (cytosol)
   Genes: Salmonella_enterica_subsp_enterica_serovar_Weltevreden_str_2007_60_3289_1__.RAST.CDS.548

14. arginine decarboxylase, EC 4.1.1.19
   L-arginine + H+ => agmatinium(2+) + CO2  (cytosol)
   Genes: Salmonella_enterica_subsp_enterica_serovar_Weltevreden_str_2007_60_3289_1__.RAST.CDS.351 or Salmonella_enterica_subsp_enterica_serovar_Weltevreden_str_2007_60_3289_1__.RAST.CDS.1985

15. agmatinase, EC 3.5.3.11
   agmatinium(2+) + H2O => Putrescine + Urea  (cytosol)
   Genes: Salmonella_enterica_subsp_enterica_serovar_Weltevreden_str_2007_60_3289_1__.RAST.CDS.1984

16. Putrescine Transaminase, EC 2.6.1.29
   2-Oxoglutarate + Putrescine => 4-Aminobutanal + L-glutamate  (cytosol)
   Genes: Salmonella_enterica_subsp_enterica_serovar_Weltevreden_str_2007_60_3289_1__.RAST.CDS.1552

17. Arginine succinyltransferase, EC 2.3.1.109
   L-arginine + Succinyl-CoA => CoA + H+ + N2-Succinyl-L-arginine  (cytosol)
   Genes: Salmonella_enterica_subsp_enterica_serovar_Weltevreden_str_2007_60_3289_1__.RAST.CDS.3276

18. Succinylarginine dihydrolase, EC 2.6.1.69
   2 H2O + 2 H+ + N2-Succinyl-L-arginine => CO2 + 2 Ammonium + N2-Succinyl-L-ornithine  (cytosol)
   Genes: Salmonella_enterica_subsp_enterica_serovar_Weltevreden_str_2007_60_3289_1__.RAST.CDS.3274

19. Succinylornithine transaminase, EC 2.6.1.81
   2-Oxoglutarate + N2-Succinyl-L-ornithine => L-glutamate + N2-Succinyl-L-glutamate 5-semialdehyde  (cytosol)
   Genes: Salmonella_enterica_subsp_enterica_serovar_Weltevreden_str_2007_60_3289_1__.RAST.CDS.3277

20. Succinylglutamic semialdehyde dehydrogenase, EC 1.2.1.71
   H2O + NAD+ + N2-Succinyl-L-glutamate 5-semialdehyde => 2 H+ + NADH + N2-Succinyl-L-glutamate  (cytosol)
   Genes: Salmonella_enterica_subsp_enterica_serovar_Weltevreden_str_2007_60_3289_1__.RAST.CDS.3275

21. Succinylglutamate desuccinylase, EC 3.5.1.96
   H2O + N2-Succinyl-L-glutamate => L-glutamate + Succinate  (cytosol)
   Genes: Salmonella_enterica_subsp_enterica_serovar_Weltevreden_str_2007_60_3289_1__.RAST.CDS.3273

22. Carbamate kinase, EC 2.7.2.2
   ATP + CO2 + Ammonium <=> ADP + Carbamoyl phosphate + 2 H+  (cytosol)
   Genes: Salmonella_enterica_subsp_enterica_serovar_Weltevreden_str_2007_60_3289_1__.RAST.CDS.4433 or Salmonella_enterica_subsp_enterica_serovar_Weltevreden_str_2007_60_3289_1__.RAST.CDS.547

23. L-Erythro-4-Hydroxyglutamate:2-Oxoglutarate Aminotransferase, EC 2.6.1.1
   2-Oxoglutarate + erythro-4-hydroxy-L-glutamate(1-) => 4-hydroxy-2-oxoglutarate(2-) + L-glutamate  (cytosol)
   Genes: Salmonella_enterica_subsp_enterica_serovar_Weltevreden_str_2007_60_3289_1__.RAST.CDS.4040

24. 2-dehydro-3-deoxy-phosphogluconate aldolase, EC 4.1.2.14
   4-hydroxy-2-oxoglutarate(2-) <=> glyoxylate + Pyruvate  (cytosol)
   Genes: Salmonella_enterica_subsp_enterica_serovar_Weltevreden_str_2007_60_3289_1__.RAST.CDS.3521 and (Salmonella_enterica_subsp_enterica_serovar_Weltevreden_str_2007_60_3289_1__.RAST.CDS.1277 or Salmonella_enterica_subsp_enterica_serovar_Weltevreden_str_2007_60_3289_1__.RAST.CDS.3521 or Salmonella_enterica_subsp_enterica_serovar_Weltevreden_str_2007_60_3289_1__.RAST.CDS.526)

25. methylthioadenosine nucleosidase, EC 3.2.2.16
   5-Methylthioadenosine + H2O => 5-Methylthio-D-ribose + Adenine  (cytosol)
   Genes: Salmonella_enterica_subsp_enterica_serovar_Weltevreden_str_2007_60_3289_1__.RAST.CDS.4975 and Salmonella_enterica_subsp_enterica_serovar_Weltevreden_str_2007_60_3289_1__.RAST.CDS.4975

26. L-ProlineNADP+ 5-oxidoreductase, EC 1.5.1.2
   NADP+ + L-proline <=> 1-Pyrroline-5-carboxylate + 2 H+ + NADPH  (cytosol)
   Genes: Salmonella_enterica_subsp_enterica_serovar_Weltevreden_str_2007_60_3289_1__.RAST.CDS.4566

27. L-ProlineNAD+ 5-Oxidoreductase, EC 1.5.1.2, 1.5.99.8
   NAD+ + L-proline => 1-Pyrroline-5-carboxylate + 2 H+ + NADH  (cytosol)
   Genes: Salmonella_enterica_subsp_enterica_serovar_Weltevreden_str_2007_60_3289_1__.RAST.CDS.4566

28. Proline Dehydrogenase, EC 1.5.-.-, 1.5.99.8
   FAD + L-proline => 1-Pyrroline-5-carboxylate + FADH2 + H+  (cytosol)
   Genes: Salmonella_enterica_subsp_enterica_serovar_Weltevreden_str_2007_60_3289_1__.RAST.CDS.3929

29. Proline dehydrogenase (trans-4-Hydroxy-L-proline), EC 1.5.99.8
   trans-4-hydroxy-L-proline + FAD <=> L-1-Pyrroline-3-hydroxy-5-carboxylate + FADH2 + H+  (cytosol)
   Genes: Salmonella_enterica_subsp_enterica_serovar_Weltevreden_str_2007_60_3289_1__.RAST.CDS.3929

30. Glutathionylspermidine amidase, EC 3.5.1.78
   Glutathionylspermidine + H2O => Reduced glutathione + Spermidine  (cytosol)
   Genes: Salmonella_enterica_subsp_enterica_serovar_Weltevreden_str_2007_60_3289_1__.RAST.CDS.1463

31. Glutathionylspermidine synthetase, EC 6.3.1.8
   ATP + Reduced glutathione + Spermidine => ADP + Glutathionylspermidine + H+ + phosphate  (cytosol)
   Genes: Salmonella_enterica_subsp_enterica_serovar_Weltevreden_str_2007_60_3289_1__.RAST.CDS.1463

32. Spermidine acetyltransferase, EC 2.3.1.57
   Acetyl-CoA + Spermidine => N(1)-acetylspermidinium(2+) + CoA + H+  (cytosol)
   Genes: Salmonella_enterica_subsp_enterica_serovar_Weltevreden_str_2007_60_3289_1__.RAST.CDS.3075

33. Spermidine acetyltransferase (N8), EC 2.3.1.57, 2.6.1.29
   Acetyl-CoA + Spermidine => CoA + H+ + N(8)-acetylspermidinium(2+)  (cytosol)
   Genes: Salmonella_enterica_subsp_enterica_serovar_Weltevreden_str_2007_60_3289_1__.RAST.CDS.3075